Lactobacillus salivarius strain JCM 1045 (Tjmoutinho/Lactobacillus): Atrazine degradation
Organism: Ligilactobacillus salivarius
4 reactions and 3 genes.
The model file names no subsystems; reactions are grouped by the subsystem or pathway that their identifiers have in BiGG, VMH, KEGG or MetaCyc, so a group may be only a fragment of its pathway.

1. rxn04779 (rxn04779_c), EC 3.5.4.-
   H2O + H+ + Cyromazine ⇌ NH3 + N-Cyclopropylammeline  (cytosol)
   Genes: 1624__SBML_DOT4SBML_DOT__peg_._363

2. rxn04780 (rxn04780_c), EC 3.5.4.-
   H2O + H+ + N-Cyclopropylammeline ⇌ NH3 + N-Cyclopropylammelide  (cytosol)
   Genes: 1624__SBML_DOT4SBML_DOT__peg_._363

3. rxn04781 (rxn04781_c), EC 3.5.4.-
   H2O + H+ + N-Cyclopropylammelide ⇌ Cyanuric acid + Cyclopropylamine  (cytosol)
   Genes: 1624__SBML_DOT4SBML_DOT__peg_._363

4. biuret amidohydrolase (rxn03849_c), EC 3.5.1.84
   H2O + Biuret ⇌ NH3 + Allophanate  (cytosol)
   Genes: 1624__SBML_DOT4SBML_DOT__peg_._1906 or 1624__SBML_DOT4SBML_DOT__peg_._332